Pathway: Phenylalanine, tyrosine and tryptophan biosynthesis - Burkholderia sp. MS455
KEGG pathway buv00400
Organism: Burkholderia sp. MS455 (Prokaryotes > Bacteria > Betaproteobacteria > Burkholderia)
Projected from a reference pathway through KEGG orthologs, so not all of it need apply to this organism.
Only part of this genome's gene assignments is listed here.
Class: Metabolism > Amino acid metabolism

[Shikimate pathway, phosphoenolpyruvate + erythrose-4P => chorismate (module M00022, complete in this genome)]
Step 1: Phosphoenolpyruvate + D-Erythrose 4-phosphate => 2-Dehydro-3-deoxy-D-arabino-heptonate 7-phosphate. Reaction R01826.
Step 2: 2-Dehydro-3-deoxy-D-arabino-heptonate 7-phosphate => 3-Dehydroquinate. 2-Dehydro-3-deoxy-D-arabino-heptonate 7-phosphate <=> 3-Dehydroquinate + Orthophosphate (R03083, EC 4.2.3.4). Catalysed by 3-dehydroquinate synthase: aroB (FPJ27_21440).
Step 3: 3-Dehydroquinate <=> 3-Dehydroshikimate. 3-Dehydroquinate <=> 3-Dehydroshikimate + H2O (R03084, EC 4.2.1.10). Catalysed by 3-dehydroquinate dehydratase II: aroQ (FPJ27_09915), aroQ (FPJ27_18050), aroQ (FPJ27_22555).
Step 4: 3-Dehydroshikimate <=> Shikimate. Reaction R02413.
Step 5: Shikimate => Shikimate 3-phosphate. Reaction R02412.
Step 6: Shikimate 3-phosphate <=> 5-O-(1-Carboxyvinyl)-3-phosphoshikimate. Phosphoenolpyruvate + Shikimate 3-phosphate <=> Orthophosphate + 5-O-(1-Carboxyvinyl)-3-phosphoshikimate (R03460, EC 2.5.1.19). Catalysed by 3-phosphoshikimate 1-carboxyvinyltransferase: aroA (FPJ27_24745).
Step 7: 5-O-(1-Carboxyvinyl)-3-phosphoshikimate => Chorismate. 5-O-(1-Carboxyvinyl)-3-phosphoshikimate <=> Chorismate + Orthophosphate (R01714, EC 4.2.3.5). Catalysed by chorismate synthase: aroC (FPJ27_27105).

[Phenylalanine biosynthesis, chorismate => phenylpyruvate => phenylalanine (module M00024, complete in this genome)]
Step 1: Chorismate <=> Prephenate (R01715, EC 5.4.99.5). Catalysed by chorismate mutase / prephenate dehydratase: pheA (FPJ27_24730).
Step 2: Prephenate => Phenylpyruvate. Prephenate <=> Phenylpyruvate + H2O + CO2 (R01373, EC 4.2.1.51). Catalysed by chorismate mutase / prephenate dehydratase: pheA.
Step 3: Phenylpyruvate <=> L-Phenylalanine. Reaction R00694.

[Further reactions]
  L-Arogenate => L-Phenylalanine. L-Arogenate <=> L-Phenylalanine + H2O + CO2 (R00691, EC 4.2.1.51). Catalysed by chorismate mutase / prephenate dehydratase: pheA.

[Modules complete in this genome]
  Shikimate pathway, phosphoenolpyruvate + erythrose-4P => chorismate (M00022)
  Phenylalanine biosynthesis, chorismate => phenylpyruvate => phenylalanine (M00024)
